A KEGG organism pathway
Organism: Neisseria gonorrhoeae FA 1090 (Prokaryotes > Bacteria > Betaproteobacteria > Neisseria)
The steps and any description are KEGG's general ones. This genome's genes are matched to them by orthology.

[Reaction sequence 1]
1) L-Glutamate => N-Acetyl-L-glutamate. Acetyl-CoA + L-Glutamate <=> CoA + N-Acetyl-L-glutamate (R00259, EC 2.3.1.1). Catalysed by glutamate N-acetyltransferase / amino-acid N-acetyltransferase: argJ (NGO_1194); amino-acid N-acetyltransferase: NGO_0027.
2) N-Acetyl-L-glutamate => N-Acetyl-L-glutamate 5-phosphate. ATP + N-Acetyl-L-glutamate <=> ADP + N-Acetyl-L-glutamate 5-phosphate (R02649, EC 2.7.2.8). Catalysed by acetylglutamate kinase: NGO_0844.
3) N-Acetyl-L-glutamate 5-phosphate => N-Acetyl-L-glutamate 5-semialdehyde. N-Acetyl-L-glutamate 5-semialdehyde + Orthophosphate + NADP+ <=> N-Acetyl-L-glutamate 5-phosphate + NADPH + H+ (R03443, EC 1.2.1.38). Catalysed by N-acetyl-gamma-glutamyl-phosphate reductase: NGO_0118.
4) N-Acetyl-L-glutamate 5-semialdehyde => N-Acetylornithine. N-Acetylornithine + 2-Oxoglutarate <=> N-Acetyl-L-glutamate 5-semialdehyde + L-Glutamate (R02283, EC 2.6.1.11). Catalysed by acetylornithine/N-succinyldiaminopimelate aminotransferase: argD (NGO_0646).
5) N-Acetylornithine <=> L-Ornithine. N-Acetylornithine + L-Glutamate <=> L-Ornithine + N-Acetyl-L-glutamate (R02282, EC 2.3.1.35). Catalysed by glutamate N-acetyltransferase / amino-acid N-acetyltransferase: argJ.

[Reaction sequence 2]
1) Carbamoyl phosphate + L-Ornithine => L-Citrulline. Carbamoyl phosphate + L-Ornithine <=> Orthophosphate + L-Citrulline (R01398, EC 2.1.3.3). Catalysed by ornithine carbamoyltransferase: NGO_1232.
2) L-Citrulline + L-Aspartate => N-(L-Arginino)succinate. ATP + L-Citrulline + L-Aspartate <=> AMP + Diphosphate + N-(L-Arginino)succinate (R01954, EC 6.3.4.5). Catalysed by argininosuccinate synthase: NGO_1961.
3) N-(L-Arginino)succinate => L-Arginine + Fumarate. N-(L-Arginino)succinate <=> Fumarate + L-Arginine (R01086, EC 4.3.2.1). Catalysed by argininosuccinate lyase: NGO_0219.

[Reaction sequence 3 (genes listed for only part of it)]
1) Ammonia => L-Glutamine. ATP + L-Glutamate + Ammonia <=> ADP + Orthophosphate + L-Glutamine (R00253, EC 6.3.1.2). Catalysed by glutamine synthetase: NGO_1600.
2) L-Glutamine => Carbamoyl phosphate. 2 ATP + L-Glutamine + HCO3- + H2O <=> 2 ADP + Orthophosphate + L-Glutamate + Carbamoyl phosphate (R00575, EC 6.3.5.5). Catalysed by carbamoyl-phosphate synthase large subunit: carB (NGO_0048); carbamoyl-phosphate synthase small subunit: NGO_0053.
3) Carbamoyl phosphate => L-Citrulline. Reaction R01398 (NGO_1232), as in step 1 of reaction sequence 2.
4) L-Citrulline => N-(L-Arginino)succinate. Reaction R01954 (NGO_1961), as in step 2 of reaction sequence 2.
5) N-(L-Arginino)succinate => L-Arginine. Reaction R01086 (NGO_0219), as in step 3 of reaction sequence 2.
6) L-Arginine => CO2 + Ammonia. Reaction R13308. No gene is listed for this step.

[Further reactions]
L-Glutamate <=> Ammonia. L-Glutamate + NADP+ + H2O <=> 2-Oxoglutarate + Ammonia + NADPH + H+ (R00248, EC 1.4.1.4). Catalysed by glutamate dehydrogenase (NADP+): NGO_1358.
L-Glutamine => Ammonia. L-Glutamine + H2O <=> L-Glutamate + Ammonia (R00256, EC 6.3.5.5). Catalysed by carbamoyl-phosphate synthase large subunit: carB; carbamoyl-phosphate synthase small subunit: NGO_0053.
2-Oxoglutarate => L-Glutamate. L-Alanine + 2-Oxoglutarate <=> Pyruvate + L-Glutamate (R00258, EC 2.6.1.2). Catalysed by alanine-synthesizing transaminase: NGO_1047.
2-Oxoglutarate => L-Glutamate. L-Aspartate + 2-Oxoglutarate <=> Oxaloacetate + L-Glutamate (R00355, EC 2.6.1.1). Catalysed by aspartate aminotransferase: NGO_1452.

The pathway described above: Arginine biosynthesis - Neisseria gonorrhoeae FA 1090
KEGG pathway ngo00220
Class: Metabolism > Amino acid metabolism

[Modules complete in this genome]
Ornithine biosynthesis, glutamate => ornithine (M00028)
Arginine biosynthesis, ornithine => arginine (M00844)
